Cardiolipin Biosynthesis CL(13:0/17:0/21:0/i-24:0) (SMP0195319)

Organism: Homo sapiens
Category: Metabolite Pathway / Metabolic

Summary
Cardiolipin (CL) is an important component of the inner mitochondrial membrane where it constitutes about 20% of the total lipid composition. It is essential for the optimal function of numerous enzymes that are involved in mitochondrial energy metabolism (Wikipedia). Cardiolipin biosynthesis occurs mainly in the mitochondria, but there also exists an alternative synthesis route for CDP-diacylglycerol that takes place in the endoplasmic reticulum. This second route may supplement this pathway. All membrane-localized enzymes are coloured dark green in the image. First, dihydroxyacetone phosphate (or glycerone phosphate) from glycolysis is used by the cytosolic enzyme glycerol-3-phosphate dehydrogenase [NAD(+)] to synthesize sn-glycerol 3-phosphate. Second, the mitochondrial outer membrane enzyme glycerol-3-phosphate acyltransferase esterifies an acyl-group to the sn-1 position of sn-glycerol 3-phosphate to form 1-acyl-sn-glycerol 3-phosphate (lysophosphatidic acid or LPA). Third, the enzyme 1-acyl-sn-glycerol-3-phosphate acyltransferase converts LPA into phosphatidic acid (PA or 1,2-diacyl-sn-glycerol 3-phosphate) by esterifying an acyl-group to the sn-2 position of the glycerol backbone. PA is then transferred to the inner mitochondrial membrane to continue cardiolipin synthesis. Fourth, magnesium-dependent phosphatidate cytidylyltransferase catalyzes the conversion of PA into CDP-diacylglycerol. Fifth, CDP-diacylglycerol--glycerol-3-phosphate 3-phosphatidyltransferase synthesizes phosphatidylglycerophosphate (PGP). Sixth, phosphatidylglycerophosphatase and protein-tyrosine phosphatase dephosphorylates PGP to form phosphatidylglycerol (PG). Last, cardiolipin synthase catalyzes the synthesis of cardiolipin by transferring a phosphatidyl group from a second CDP-diacylglycerol to PG. It requires a divalent metal cation cofactor.

References
PMID 16678169, PMID 21173190, PMID 22409430, PMID 18238778, PMID 24549054, PMID 7772607, PMID 14702039, PMID 17974005